Glutamate metabolism in Lactobacillus paracasei subsp paracasei Lpp49
Subsystem of AGORA2 Lactobacillus paracasei subsp paracasei Lpp49, a genome-scale metabolic model of Lactobacillus paracasei subsp paracasei Lpp49, version 2.01. It holds 7 reactions and 9 genes.
Reactions are grouped by the subsystem they have in other AGORA2 strains.

1. glutamate racemase, EC 5.1.1.3
   D-Glutamate <-> L-glutamate  (cytoplasm)
   Genes: 1256213.3.754.peg

2. ATP:L-glutamate 1-phosphotransferase
   ATP + L-glutamate + proton <-> ADP + L-Glutamyl 1-phosphate  (cytoplasm)
   Genes: LPP49_RS12795 or WP_003564267.1

3. Glutamine Synthetase, EC 6.3.1.2
   ATP + L-glutamate + Ammonium -> ADP + L-glutamine + proton + hydrogenphosphate  (cytoplasm)
   Genes: 1256213.3.1035_18.peg or 1256213.3.680_18.peg

4. L-Glutamate:NADP+ oxidoreductase (transaminating), EC 1.4.1.13
   2 L-glutamate + Nicotinamide adenine dinucleotide phosphate <-> 2-Oxoglutarate + L-glutamine + proton + Nicotinamide adenine dinucleotide phosphate - reduced  (cytoplasm)
   Genes: LPP49_RS04900 and LPP49_RS04905

5. glutamate dehydrogenase (NADP), EC 1.4.1.4
   L-glutamate + Water + Nicotinamide adenine dinucleotide phosphate <-> 2-Oxoglutarate + proton + Nicotinamide adenine dinucleotide phosphate - reduced + Ammonium  (cytoplasm)
   Genes: 1256213.3.1748_8.peg

6. glutamate synthase (NADH2), EC 1.4.1.13
   2-Oxoglutarate + L-glutamine + proton + Nicotinamide adenine dinucleotide - reduced -> 2 L-glutamate + Nicotinamide adenine dinucleotide  (cytoplasm)
   Genes: 1256213.3.1903_1.peg

7. Glutamate Decarboxylase, EC 4.1.1.15
   L-glutamate + proton -> 4-Aminobutanoate + Carbon dioxide  (cytoplasm)

Genes: LPP49_RS12795, WP_003564267.1, 1256213.3.1035_18.peg, 1256213.3.680_18.peg, 1256213.3.1748_8.peg, LPP49_RS04900, LPP49_RS04905, 1256213.3.754.peg, 1256213.3.1903_1.peg